One subsystem of 1019.50 (emmamglass/Bacterial_Pathogens_GENRE_Database), a genome-scale metabolic model of Capnocytophaga sputigena: 3 reactions and 5 genes.
The model file names no subsystems; reactions are grouped by the subsystem or pathway that their identifiers have in BiGG, VMH, KEGG or MetaCyc, so a group may be only a fragment of its pathway.
The model names genes by KEGG entries, such as achr:C2U31_11105. These are probably homologs, not this organism's own genes.

- ATP + Acetate <-> Acetylphosphate + ADP in the cytosol. Acetate Kinase (Ec:2.7.2.1) (EC 2.7.2.15), encoded by achr:C2U31_11105 or cspu:CGC55_01650.
- Phosphate + Acetyl-CoA <-> CoA + Acetylphosphate in the cytosol. Acetyl-Coa:Phosphate Acetyltransferase (EC 2.3.1.8), encoded by cspu:CGC55_01645.
- Taurine + (5-L-Glutamyl)-peptide <-> 5-Glutamyl-taurine + Peptide in the cytosol. (5-L-Glutamyl)-Peptide:Taurine 5-Glutamyltransferase (EC 2.3.2.2), encoded by cspu:CGC55_12865 or roo:G5S37_31785.

Genes: achr:C2U31_11105, cspu:CGC55_01650, cspu:CGC55_12865, roo:G5S37_31785, cspu:CGC55_01645

Subsystem: Taurine and hypotaurine metabolism